One subsystem of Stanieria-Cyanosphaera (paromita98/RECONSTRUCTION-OF-GENOME-SCALE-METABOLIC-MODEL), a genome-scale metabolic model of Stanieria cyanosphaera: 5 reactions and 2 genes.

1. GTP 7,8-8,9-dihydrolase (diphosphate-forming), EC 3.5.4.25
   3 H2O + GTP => PPi + 3 H+ + Formate + 2,5-Diamino-6-(5'-phosphoribosylamino)-4-pyrimidineone  (cytosol)
   Genes: NC_019748_1_2055259_2053691
   KEGG R00425; MetaNetX MNXR100455

2. 2,5-Diamino-6-hydroxy-4-(5-phosphoribosylamino)-pyrimidine 2-aminohydrolase, EC 3.5.4.26
   H2O + H+ + 2,5-Diamino-6-(5'-phosphoribosylamino)-4-pyrimidineone => NH3 + 5-Amino-6--5-phosphoribosylaminouracil  (cytosol)
   Genes: NC_019748_1_1825630_1824569
   KEGG R03459; MetaNetX MNXR97435

3. 5-amino-6-(5-phosphoribitylamino)uracil:NADP+ 1'-oxidoreductase, EC 1.1.1.193
   NADP + 5-Amino-6--5-phosphoribitylaminouracil <=> H+ + NADPH + 5-Amino-6--5-phosphoribosylaminouracil  (cytosol)
   Genes: NC_019748_1_1825630_1824569
   KEGG R03458; MetaNetX MNXR95898

4. 2,5-diamino-6-ribitylamino-4(3H)-pyrimidinone 5'-phosphate deaminase, EC 3.5.4.26
   H2O + H+ + 2,5-diamino-6-ribitylamino-4(3H)-pyrimidinone 5'-phosphate => NH3 + 5-Amino-6--5-phosphoribitylaminouracil  (cytosol)
   Genes: NC_019748_1_1825630_1824569
   KEGG R09377; MetaNetX MNXR112805

5. pyrimidine phosphatase, EC 3.1.3.104
   H2O + 5-Amino-6--5-phosphoribitylaminouracil => Phosphate + 4--1-D-Ribitylamino-5-aminouracil  (cytosol)
   KEGG R07280; MetaNetX MNXR96145

Genes: NC_019748_1_2055259_2053691, NC_019748_1_1825630_1824569

Subsystem: toxoflavin biosynthesis